ecModel (SysBioChalmers/EnzymeConstrained_humanModels): Heme degradation
Organism: Homo sapiens
5 reactions and 2 genes.

1. Heme Oxygenase 1 (arm)
   5 H+ + heme + 3 NADPH + 3 O2 => pmet_HOXG  (cytosol)
   Genes: HMOX1 or HMOX2

2. Heme Oxygenase 1 (No1)
   pmet_HOXG [cytosol] + 0.0047646 prot_P09601 [extracellular] => biliverdin [cytosol] + CO [cytosol] + Fe2+ [cytosol] + 3 H2O [cytosol] + 3 NADP+ [cytosol]
   Genes: HMOX1

3. Heme Oxygenase 1 (No2)
   pmet_HOXG [cytosol] + 0.0047646 prot_P30519 [extracellular] => biliverdin [cytosol] + CO [cytosol] + Fe2+ [cytosol] + 3 H2O [cytosol] + 3 NADP+ [cytosol]
   Genes: HMOX2

4. UDP-Glucuronosyltransferase 1-10 Precursor, Cytosol
   bilirubin + UDP-glucuronate => bilirubin-monoglucuronoside + UDP  (cytosol)

5. UDP-Glucuronosyltransferase 1-10 Precursor, Cytosol (reversible)
   bilirubin-monoglucuronoside + UDP => bilirubin + UDP-glucuronate  (cytosol)